Path2Models BMID000000142735: Nicotinate and nicotinamide metabolism
Organism: Chlamydia trachomatis L2b/Ams3
4 reactions and 2 genes.
The model assigns no subsystems; reactions are grouped by the KEGG pathway of their KEGG reaction, so a group may be only a fragment of its pathway. Arrows are two-way because the pipeline did not curate directions.

1. Nicotinate D-ribonucleotide phosphohydrolase, EC 3.1.3.5
   nicotinate beta-D-ribonucleotide + H2O ⇌ beta-D-ribosylnicotinate + phosphate  (intracellular)
   Genes: L2BAMS3_00221
   KEGG R03346

2. NADP+ 2'-phosphohydrolase, EC 3.1.3.-
   H2O + NADP(+) ⇌ NAD(+) + phosphate  (intracellular)
   KEGG R00118

3. NAD+ phosphohydrolase, EC 3.6.1.22, 3.6.1.9, 6.5.1.2
   H2O + NAD(+) ⇌ 2 H(+) + AMP + beta-nicotinamide D-ribonucleotide  (intracellular)
   KEGG R00103

4. Nicotinamide ribonucleotide phosphohydrolase, EC 3.1.3.5
   H2O + beta-nicotinamide D-ribonucleotide ⇌ beta-nicotinamide D-riboside + phosphate  (intracellular)
   Genes: L2BAMS3_00221 or MetaCyc_GJU4_229_MONOMER
   KEGG R02323